Folate Biosynthesis in an organism or community that the file does not name
Subsystem of Pflur (auz107/DS_Lab), a genome-scale metabolic model of an organism or community that the file does not name. It holds 15 reactions and 21 genes.

1. putative GTP cyclohydrolase I__putative GTP cyclohydrolase I__GTP cyclohydrolase I (ENZRXN3EM_1110__ENZRXN3EM_1363__ENZRXN3EM_342), EC 3.5.4.16
   GTP => 7,8-dihydroneopterin 3'-triphosphate + formate  (cytoplasm)
   Genes: (1_PFLU1578) or (1_PFLU4345) or (1_PFLU5158)

2. dihydroneopterin triphosphate phosphatase (MVRXN_214), EC 3.6.1.-
   7,8-dihydroneopterin 3'-triphosphate => dihydroneopterin phosphate + diphosphate  (cytoplasm)
   Genes: 1_PFLU2116

3. dihydroneopterin phosphate phosphatase (MVRXN_215), EC 3.6.1.-
   dihydroneopterin phosphate => dihydro-neo-pterin + phosphate  (cytoplasm)

4. D-erythro-7,8-dihydroneopterin tri P epimerase (ENZRXN3EM_14)
   dihydro-neo-pterin <=> dihydro-monapterin  (cytoplasm)
   Genes: 1_PFLU5159

5. dihydroneopterin aldolase (ENZRXN3EM_274), EC 4.1.2.25
   dihydro-neo-pterin => 6-hydroxymethyl-dihydropterin + glycolaldehyde  (cytoplasm)
   Genes: 1_PFLU5587

6. putative aldehyde dehydrogenase__putative aldehyde dehydrogenase__putative aldehyde dehydrogenase__putative aldehyde dehydrogenase__putative aldehyde dehydrogenase__putative aldehyde dehydrogenase__aldehyde dehydrogenase family protein__putative aldehyde dehydrogenase__putative aldehyde dehydrogenase (ENZRXN3EM_1062__ENZRXN3EM_1086__ENZRXN3EM_1177__ENZRXN3EM_1184__ENZRXN3EM_1235__ENZRXN3EM_1263__ENZRXN3EM_1268__ENZRXN3EM_1272__ENZRXN3EM_1336), EC 1.2.1.21
   glycolaldehyde + NAD+ => glycolate + NADH  (cytoplasm)
   Genes: (1_PFLU0850) or (1_PFLU1214) or (1_PFLU2349) or (1_PFLU2370) or (1_PFLU3090) or (1_PFLU3291) or (1_PFLU3299) or (1_PFLU3306) or (1_PFLU4112)

7. putative 2-amino-4-hydroxy-6-hydroxymethyldihydropteridine pyrophosphokinase__2-amino-4-hydroxy-6-hydroxymethyldihydropteridine pyrophosphokinase (ENZRXN3EM_1454__ENZRXN3EM_324), EC 2.7.6.3
   6-hydroxymethyl-dihydropterin + ATP => 2-amino-4-hydroxy-6-hydroxymethyl-7,8-dihydropteridine diphosphate + AMP  (cytoplasm)
   Genes: (1_PFLU5586) or (1_PFLU5240)

8. dihydropteroate synthase (ENZRXN3EM_1444), EC 2.5.1.15
   2-amino-4-hydroxy-6-hydroxymethyl-7,8-dihydropteridine diphosphate + p-aminobenzoate => 7,8-dihydropteroate + diphosphate  (cytoplasm)
   Genes: 1_PFLU5259

9. dihydrofolate:folylpolyglutamate synthetase; dihydrofolate synthetase (ENZRXN3EM_481), EC 6.3.2.12
   7,8-dihydropteroate + ATP + L-glutamate => 7,8-dihydrofolate + ADP + phosphate  (cytoplasm)
   Genes: 1_PFLU4186

10. D-erythro-7,8-dihydroneopterin tri P epimerase (ENZRXN3EM_15), EC 5.-.-.-
   7,8-dihydroneopterin 3'-triphosphate <=> dihydromonapterin-triphosphate  (cytoplasm)
   Genes: 1_PFLU5159

11. dihydropterin triphosphate phosphatase (MVRXN_216), EC 3.6.1.-
   dihydromonapterin-triphosphate => dihydromonapterin phosphate + diphosphate  (cytoplasm)
   Genes: 1_PFLU2116

12. dihydropterin phosphate phosphatase (MVRXN_217), EC 3.6.1.-
   dihydromonapterin phosphate => dihydro-monapterin + phosphate  (cytoplasm)

13. putative 6-pyruvoyl tetrahydrobiopterin synthase (ENZRXN3EM_1148), EC 4.2.3.12
   7,8-dihydroneopterin 3'-triphosphate => 6-pyruvoyltetrahydropterin + Inorganic triphosphate  (cytoplasm)
   Genes: 1_PFLU2116

14. para-aminobenzoate synthase component I (ENZRXN3EM_1392), EC 6.3.5.8
   chorismate + L-glutamine => 4-amino-4-deoxychorismate + L-glutamate  (cytoplasm)
   Genes: 1_PFLU4637

15. 4-amino-4-deoxychorismate lyase (ENZRXN3EM_1397), EC 4.1.3.38
   4-amino-4-deoxychorismate => p-aminobenzoate + pyruvate  (cytoplasm)
   Genes: 1_PFLU4702

Genes: 1_PFLU4702, 1_PFLU5586, 1_PFLU5240, 1_PFLU2116, 1_PFLU5159, 1_PFLU5587, 1_PFLU0850, 1_PFLU1214, 1_PFLU2349, 1_PFLU2370, 1_PFLU3090, 1_PFLU3291, 1_PFLU3299, 1_PFLU3306, 1_PFLU4112, 1_PFLU1578, 1_PFLU4345, 1_PFLU5158, 1_PFLU4186, 1_PFLU4637, 1_PFLU5259